Pyrimidine metabolism - Bifidobacterium dentium JCM 1195 = DSM 20436
KEGG pathway bdn00240
Organism: Bifidobacterium dentium JCM 1195 = DSM 20436 (Prokaryotes > Bacteria > Actinomycetota > Bifidobacterium)
Derived from the reference map by orthology, which does not show that the pathway is active here.
Class: Metabolism > Nucleotide metabolism

De novo pyrimidine biosynthesis, glutamine (+ PRPP) => UMP (module M00051, complete in this genome):
Step 1: L-Glutamine => Carbamoyl phosphate. 2 ATP + L-Glutamine + HCO3- + H2O <=> 2 ADP + Orthophosphate + L-Glutamate + Carbamoyl phosphate (R00575, EC 6.3.5.5). Catalysed by carbamoyl-phosphate synthase large subunit: BBDE_0707; carbamoyl-phosphate synthase small subunit: BBDE_0706.
Step 2: Carbamoyl phosphate => N-Carbamoyl-L-aspartate. Carbamoyl phosphate + L-Aspartate <=> Orthophosphate + N-Carbamoyl-L-aspartate (R01397, EC 2.1.3.2). Catalysed by aspartate carbamoyltransferase catalytic subunit: BBDE_1044; aspartate carbamoyltransferase regulatory subunit: BBDE_1045.
Step 3: N-Carbamoyl-L-aspartate <=> (S)-Dihydroorotate. (S)-Dihydroorotate + H2O <=> N-Carbamoyl-L-aspartate (R01993, EC 3.5.2.3). Catalysed by dihydroorotase: BBDE_1046.
Step 4: (S)-Dihydroorotate <=> Orotate. (S)-Dihydroorotate + Quinone <=> Orotate + Hydroquinone (R01868, EC 1.3.5.2). Catalysed by dihydroorotate dehydrogenase: BBDE_1702. Alternatively: (S)-Dihydroorotate + NAD+ <=> Orotate + H+ + NADH (R01869, EC 1.3.1.14). Catalysed by dihydroorotate dehydrogenase electron transfer subunit: BBDE_1048; dihydroorotate dehydrogenase (NAD+) catalytic subunit: BBDE_1049.
Step 5: Orotate + 5-Phospho-alpha-D-ribose 1-diphosphate <=> Orotidine 5'-phosphate. Orotidine 5'-phosphate + Diphosphate <=> Orotate + 5-Phospho-alpha-D-ribose 1-diphosphate (R01870, EC 2.4.2.10). Catalysed by orotate phosphoribosyltransferase: BBDE_1050.
Step 6: Orotidine 5'-phosphate => UMP. Orotidine 5'-phosphate <=> UMP + CO2 (R00965, EC 4.1.1.23). Catalysed by orotidine-5'-phosphate decarboxylase: BBDE_0708, BBDE_1047.

Pyrimidine ribonucleotide biosynthesis, UMP => UDP/UTP,CDP/CTP (module M00052, partly present):
Step 1: UMP <=> UDP. ATP + UMP <=> ADP + UDP (R00158, EC 2.7.4.22). Catalysed by uridylate kinase: BBDE_1145.
Step 2: UDP <=> UTP. Reaction R00156. No gene is listed for this step.
Step 3: UTP => CTP. ATP + UTP + Ammonia <=> ADP + Orthophosphate + CTP (R00571, EC 6.3.4.2). Catalysed by CTP synthase: BBDE_0987. Alternatively: ATP + UTP + L-Glutamine + H2O <=> ADP + Orthophosphate + CTP + L-Glutamate (R00573, EC 6.3.4.2). Catalysed by CTP synthase: BBDE_0987.
Step 4: CTP <=> CDP. Reaction R00570. No gene is listed for this step.

Pyrimidine deoxyribonucleotide biosynthesis, UDP => dTTP (module M00938, partly present):
Step 1: UDP => dUDP. Reaction R02018. No gene is listed for this step.
Step 2: dUDP <=> dUTP. Reaction R02331. No gene is listed for this step.
Step 3: dUTP => dUMP. dUTP + H2O <=> dUMP + Diphosphate (R02100, EC 3.6.1.23). Catalysed by dUTP diphosphatase: BBDE_1333.
Step 4: dUMP => dTMP. dUMP + 5,10-Methylenetetrahydrofolate <=> Dihydrofolate + dTMP (R02101, EC 2.1.1.45). Catalysed by thymidylate synthase: BBDE_0503.
Step 5: dTMP => dTDP. ATP + dTMP <=> ADP + dTDP (R02094, EC 2.7.4.9). Catalysed by dTMP kinase: BBDE_0238.
Step 6: dTDP <=> dTTP. Reaction R02093. No gene is listed for this step.

Further reactions:
Uracil => UMP. UMP + Diphosphate <=> Uracil + 5-Phospho-alpha-D-ribose 1-diphosphate (R00966, EC 2.4.2.9). Catalysed by uracil phosphoribosyltransferase: BBDE_0190.
UMP => Uridine. UMP + H2O <=> Uridine + Orthophosphate (R00963, EC 3.1.3.5). Catalysed by 5'-nucleotidase: BBDE_1187, BBDE_1648.
Uridine => Uracil. Uridine + H2O <=> Uracil + D-Ribose (R01080, EC 3.2.2.8). Catalysed by ribosylpyrimidine nucleosidase: BBDE_1812.
dUMP => dUDP. ATP + dUMP <=> ADP + dUDP (R02098, EC 2.7.4.9). Catalysed by dTMP kinase: BBDE_0238.
dUMP => Deoxyuridine. dUMP + H2O <=> Deoxyuridine + Orthophosphate (R02102, EC 3.1.3.5). Catalysed by 5'-nucleotidase: BBDE_1187, BBDE_1648.
dTMP => Thymidine. dTMP + H2O <=> Thymidine + Orthophosphate (R01569, EC 3.1.3.5). Catalysed by 5'-nucleotidase: BBDE_1187, BBDE_1648.
dTTP => dTMP. dTTP + H2O <=> dTMP + Diphosphate (R11323, EC 3.6.1.-). Catalysed by nucleoside triphosphate pyrophosphatase: BBDE_1817.
UTP => UMP. UTP + H2O <=> UMP + Diphosphate (R00662, EC 3.6.1.-). Catalysed by nucleoside triphosphate pyrophosphatase: BBDE_1817.
UTP => dUTP. UTP + Formate <=> dUTP + CO2 + H2O (R11635, EC 1.1.98.6). Catalysed by ribonucleoside-triphosphate reductase (formate): BBDE_1606.
CTP => CMP. CTP + H2O <=> CMP + Diphosphate (R00515, EC 3.6.1.-). Catalysed by nucleoside triphosphate pyrophosphatase: BBDE_1817.
CMP => Cytidine. CMP + H2O <=> Cytidine + Orthophosphate (R00511, EC 3.1.3.5). Catalysed by 5'-nucleotidase: BBDE_1187, BBDE_1648.
dCMP => Deoxycytidine. dCMP + H2O <=> Deoxycytidine + Orthophosphate (R01664, EC 3.1.3.5). Catalysed by 5'-nucleotidase: BBDE_1187, BBDE_1648.
dCTP => dUTP. dCTP + H2O <=> dUTP + Ammonia (R02325, EC 3.5.4.13). Catalysed by dCTP deaminase: BBDE_2099.
Cytidine => Cytosine. Cytidine + H2O <=> Cytosine + D-Ribose (R02137, EC 3.2.2.8). Catalysed by ribosylpyrimidine nucleosidase: BBDE_1812.
CTP => dCTP. CTP + Formate <=> dCTP + CO2 + H2O (R11636, EC 1.1.98.6). Catalysed by ribonucleoside-triphosphate reductase (formate): BBDE_1606.

Compounds on the reference map, across all species:
UDP; DNA; RNA; CMP; CTP; L-Glutamine; UTP; Urea; beta-Alanine; UMP; Uracil; CDP; 5-Phospho-alpha-D-ribose 1-diphosphate; Carbamoyl phosphate; Thymine; Thymidine; 3-Oxopropanoate; dCMP; Orotate; Uridine; (S)-Dihydroorotate; dTDP; dTMP; dUMP; Cytosine; Malonate; 5,6-Dihydrouracil; N-Carbamoyl-L-aspartate; dCTP; dTTP; dUTP; Cytidine; Deoxyuridine; 2-Deoxy-D-ribose 1-phosphate; dCDP; Barbiturate; Deoxycytidine; 3',5'-Cyclic CMP; 3-Hydroxypropanoate; Orotidine 5'-phosphate; Pseudouridine 5'-phosphate; (R)-3-Amino-2-methylpropanoate; dUDP; 3'-UMP; Carbamate; Pseudouridine; Methylmalonate; 2',3'-Cyclic CMP; 2',3'-Cyclic UMP; 5-Methylcytosine; 3-Ureidopropionate; 5-Hydroxymethyldeoxycytidylate; 5-Methylbarbiturate; 3'-CMP; P1,P4-Bis(5'-uridyl) tetraphosphate; 2'-Deoxy-5-hydroxymethylcytidine-5'-diphosphate; 2'-Deoxy-5-hydroxymethylcytidine-5'-triphosphate; 3-Oxo-3-ureidopropanoate; (Z)-3-Ureidoacrylate peracid; (Z)-3-Peroxyaminoacrylate; Aminoacrylate; Ureidoacrylate; 3-Oxo-3-ureidoisobutyrate; (R)-5,6-Dihydrothymine; (R)-3-Ureidoisobutyrate; 3',5'-Cyclic UMP

Modules complete in this genome:
De novo pyrimidine biosynthesis, glutamine (+ PRPP) => UMP (M00051)

Related pathways:
Pentose phosphate pathway; Arginine biosynthesis; Alanine, aspartate and glutamate metabolism; Valine, leucine and isoleucine degradation; beta-Alanine metabolism
